One subsystem of Model Exported from COBRA Toolbox (emilpaulitz/PCM), a genome-scale metabolic model of an organism or community that the file does not name: 502 reactions and 93 genes (part 18 of 19).

reaction | equation | compartment | EC | gene rule | PMID
photosystem II | 2 H2O, water [chloroplast] + 4 H+, proton [chloroplast] + 4 Photon [chloroplast] + 2 Plastoquinone-9 [chloroplast] + 0.00585607 prot_G00237 [chloroplast] + 0.0043989 prot_G00266 [chloroplast] + 0.00847227 prot_G00352 [chloroplast] + 0.00840804 prot_G00479 [chloroplast] + 0.00411388 prot_G00580 [chloroplast] + 0.00354605 prot_G00643 [chloroplast] + 0.00334461 prot_G00708 [chloroplast] + 0.00747528 prot_G00957 [chloroplast] + 0.0106338 prot_G01275 [chloroplast] + 0.0118793 prot_G01579 [chloroplast] + 0.011988 prot_G01631 [chloroplast] + 0.0033811 prot_G01646 [chloroplast] + 0.0115804 prot_G01647 [chloroplast] + 0.0170967 prot_G01665 [chloroplast] + 0.00342562 prot_P56779 [chloroplast] + 0.00150243 prot_P56781 [chloroplast] + 0.0025454 prot_P56782 [chloroplast] + 0.00239724 prot_P56790 [chloroplast] + 0.00163125 prot_P60129 [chloroplast] + 0.00139477 prot_P61839 [chloroplast] + 0.00161446 prot_P62095 [chloroplast] + 0.00152104 prot_P62100 [chloroplast] + 0.00138054 prot_P62109 [chloroplast] + 0.00172321 prot_P62113 [chloroplast] → O2, oxygen [chloroplast] + 4 H+, proton [thylakoidLumen] + 2 Plastoquinol-9 [chloroplast] | several | 1.10.3.9 | ATTul_0_CG10090 and ATTul_0_CG10100 and ATTul_0_CG10660 and ATTul_0_CG10670 and ATTul_0_CG10850 and ATTul_0_1G42870 and ATTul_0_1G60580 and ATTul_0_1G71310 and ATTul_0_2G14110 and ATTul_0_2G29660 and ATTul_0_2G29840 and ATTul_0_3G30210 and ATTul_0_4G15100 and ATTul_0_5G64820 and AtCg00070 and AtCg00080 and AtCg00220 and AtCg00300 and AtCg00550 and AtCg00560 and AtCg00570 and AtCg00580 and AtCg00690 and AtCg00700 | -
photosystem II | 2 H2O, water [chloroplast] + 4 H+, proton [chloroplast] + 4 Photon [chloroplast] + 2 Plastoquinone-9 [chloroplast] + 0.00585607 prot_G00237 [chloroplast] + 0.0043989 prot_G00266 [chloroplast] + 0.00847227 prot_G00352 [chloroplast] + 0.00840804 prot_G00479 [chloroplast] + 0.00411388 prot_G00580 [chloroplast] + 0.00354605 prot_G00643 [chloroplast] + 0.00334461 prot_G00708 [chloroplast] + 0.00747528 prot_G00957 [chloroplast] + 0.0106338 prot_G01275 [chloroplast] + 0.0254697 prot_G01577 [chloroplast] + 0.0118793 prot_G01579 [chloroplast] + 0.0033811 prot_G01591 [chloroplast] + 0.011988 prot_G01631 [chloroplast] + 0.0170967 prot_G01648 [chloroplast] + 0.00342562 prot_P56779 [chloroplast] + 0.00150243 prot_P56781 [chloroplast] + 0.0025454 prot_P56782 [chloroplast] + 0.00239724 prot_P56790 [chloroplast] + 0.00163125 prot_P60129 [chloroplast] + 0.00139477 prot_P61839 [chloroplast] + 0.00161446 prot_P62095 [chloroplast] + 0.00152104 prot_P62100 [chloroplast] + 0.00138054 prot_P62109 [chloroplast] + 0.00172321 prot_P62113 [chloroplast] → O2, oxygen [chloroplast] + 4 H+, proton [thylakoidLumen] + 2 Plastoquinol-9 [chloroplast] | several | 1.10.3.9 | ATTul_0_CG10090 and ATTul_0_CG10180 and ATTul_0_CG10590 and ATTul_0_CG10600 and ATTul_0_CG10850 and ATTul_0_1G42870 and ATTul_0_1G60580 and ATTul_0_1G71310 and ATTul_0_2G14110 and ATTul_0_2G29660 and ATTul_0_2G29840 and ATTul_0_3G30210 and ATTul_0_4G15100 and ATTul_0_5G64820 and AtCg00070 and AtCg00080 and AtCg00220 and AtCg00300 and AtCg00550 and AtCg00560 and AtCg00570 and AtCg00580 and AtCg00690 and AtCg00700 | -
photosystem II | 2 H2O, water [chloroplast] + 4 H+, proton [chloroplast] + 4 Photon [chloroplast] + 2 Plastoquinone-9 [chloroplast] + 0.00585607 prot_G00237 [chloroplast] + 0.0043989 prot_G00266 [chloroplast] + 0.00847227 prot_G00352 [chloroplast] + 0.00840804 prot_G00479 [chloroplast] + 0.00411388 prot_G00580 [chloroplast] + 0.00354605 prot_G00643 [chloroplast] + 0.00334461 prot_G00708 [chloroplast] + 0.00747528 prot_G00957 [chloroplast] + 0.0106338 prot_G01275 [chloroplast] + 0.0118793 prot_G01579 [chloroplast] + 0.0033811 prot_G01591 [chloroplast] + 0.011988 prot_G01631 [chloroplast] + 0.0254697 prot_G01636 [chloroplast] + 0.00878283 prot_G01652 [chloroplast] + 0.00342562 prot_P56779 [chloroplast] + 0.00150243 prot_P56781 [chloroplast] + 0.0025454 prot_P56782 [chloroplast] + 0.00239724 prot_P56790 [chloroplast] + 0.00163125 prot_P60129 [chloroplast] + 0.00139477 prot_P61839 [chloroplast] + 0.00161446 prot_P62095 [chloroplast] + 0.00152104 prot_P62100 [chloroplast] + 0.00138054 prot_P62109 [chloroplast] + 0.00172321 prot_P62113 [chloroplast] → O2, oxygen [chloroplast] + 4 H+, proton [thylakoidLumen] + 2 Plastoquinol-9 [chloroplast] | several | 1.10.3.9 | ATTul_0_CG10090 and ATTul_0_CG10260 and ATTul_0_CG10500 and ATTul_0_CG10600 and ATTul_0_CG10850 and ATTul_0_1G42870 and ATTul_0_1G60580 and ATTul_0_1G71310 and ATTul_0_2G14110 and ATTul_0_2G29660 and ATTul_0_2G29840 and ATTul_0_3G30210 and ATTul_0_4G15100 and ATTul_0_5G64820 and AtCg00070 and AtCg00080 and AtCg00220 and AtCg00300 and AtCg00550 and AtCg00560 and AtCg00570 and AtCg00580 and AtCg00690 and AtCg00700 | -
photosystem II | 2 H2O, water [chloroplast] + 4 H+, proton [chloroplast] + 4 Photon [chloroplast] + 2 Plastoquinone-9 [chloroplast] + 0.00585607 prot_G00237 [chloroplast] + 0.0043989 prot_G00266 [chloroplast] + 0.00847227 prot_G00352 [chloroplast] + 0.00840804 prot_G00479 [chloroplast] + 0.00411388 prot_G00580 [chloroplast] + 0.00354605 prot_G00643 [chloroplast] + 0.00334461 prot_G00708 [chloroplast] + 0.00747528 prot_G00957 [chloroplast] + 0.0106338 prot_G01275 [chloroplast] + 0.0118793 prot_G01579 [chloroplast] + 0.0033811 prot_G01591 [chloroplast] + 0.011988 prot_G01631 [chloroplast] + 0.0115804 prot_G01647 [chloroplast] + 0.0170967 prot_G01665 [chloroplast] + 0.00342562 prot_P56779 [chloroplast] + 0.00150243 prot_P56781 [chloroplast] + 0.0025454 prot_P56782 [chloroplast] + 0.00239724 prot_P56790 [chloroplast] + 0.00163125 prot_P60129 [chloroplast] + 0.00139477 prot_P61839 [chloroplast] + 0.00161446 prot_P62095 [chloroplast] + 0.00152104 prot_P62100 [chloroplast] + 0.00138054 prot_P62109 [chloroplast] + 0.00172321 prot_P62113 [chloroplast] → O2, oxygen [chloroplast] + 4 H+, proton [thylakoidLumen] + 2 Plastoquinol-9 [chloroplast] | several | 1.10.3.9 | ATTul_0_CG10090 and ATTul_0_CG10100 and ATTul_0_CG10600 and ATTul_0_CG10660 and ATTul_0_CG10850 and ATTul_0_1G42870 and ATTul_0_1G60580 and ATTul_0_1G71310 and ATTul_0_2G14110 and ATTul_0_2G29660 and ATTul_0_2G29840 and ATTul_0_3G30210 and ATTul_0_4G15100 and ATTul_0_5G64820 and AtCg00070 and AtCg00080 and AtCg00220 and AtCg00300 and AtCg00550 and AtCg00560 and AtCg00570 and AtCg00580 and AtCg00690 and AtCg00700 | -
photosystem II | 2 H2O, water [chloroplast] + 4 H+, proton [chloroplast] + 4 Photon [chloroplast] + 2 Plastoquinone-9 [chloroplast] + 0.00585607 prot_G00237 [chloroplast] + 0.0043989 prot_G00266 [chloroplast] + 0.00847227 prot_G00352 [chloroplast] + 0.00840804 prot_G00479 [chloroplast] + 0.00411388 prot_G00580 [chloroplast] + 0.00354605 prot_G00643 [chloroplast] + 0.00334461 prot_G00708 [chloroplast] + 0.00747528 prot_G00957 [chloroplast] + 0.0106338 prot_G01275 [chloroplast] + 0.0118793 prot_G01579 [chloroplast] + 0.011988 prot_G01631 [chloroplast] + 0.0033811 prot_G01646 [chloroplast] + 0.0115804 prot_G01647 [chloroplast] + 0.0170967 prot_G01648 [chloroplast] + 0.00342562 prot_P56779 [chloroplast] + 0.00150243 prot_P56781 [chloroplast] + 0.0025454 prot_P56782 [chloroplast] + 0.00239724 prot_P56790 [chloroplast] + 0.00163125 prot_P60129 [chloroplast] + 0.00139477 prot_P61839 [chloroplast] + 0.00161446 prot_P62095 [chloroplast] + 0.00152104 prot_P62100 [chloroplast] + 0.00138054 prot_P62109 [chloroplast] + 0.00172321 prot_P62113 [chloroplast] → O2, oxygen [chloroplast] + 4 H+, proton [thylakoidLumen] + 2 Plastoquinol-9 [chloroplast] | several | 1.10.3.9 | ATTul_0_CG10090 and ATTul_0_CG10100 and ATTul_0_CG10590 and ATTul_0_CG10670 and ATTul_0_CG10850 and ATTul_0_1G42870 and ATTul_0_1G60580 and ATTul_0_1G71310 and ATTul_0_2G14110 and ATTul_0_2G29660 and ATTul_0_2G29840 and ATTul_0_3G30210 and ATTul_0_4G15100 and ATTul_0_5G64820 and AtCg00070 and AtCg00080 and AtCg00220 and AtCg00300 and AtCg00550 and AtCg00560 and AtCg00570 and AtCg00580 and AtCg00690 and AtCg00700 | -
photosystem II | 2 H2O, water [chloroplast] + 4 H+, proton [chloroplast] + 4 Photon [chloroplast] + 2 Plastoquinone-9 [chloroplast] + 0.00585607 prot_G00237 [chloroplast] + 0.0043989 prot_G00266 [chloroplast] + 0.00847227 prot_G00352 [chloroplast] + 0.00840804 prot_G00479 [chloroplast] + 0.00411388 prot_G00580 [chloroplast] + 0.00354605 prot_G00643 [chloroplast] + 0.00334461 prot_G00708 [chloroplast] + 0.00747528 prot_G00957 [chloroplast] + 0.0106338 prot_G01275 [chloroplast] + 0.0254697 prot_G01577 [chloroplast] + 0.0118793 prot_G01579 [chloroplast] + 0.011988 prot_G01631 [chloroplast] + 0.0033811 prot_G01646 [chloroplast] + 0.00878283 prot_G01652 [chloroplast] + 0.00342562 prot_P56779 [chloroplast] + 0.00150243 prot_P56781 [chloroplast] + 0.0025454 prot_P56782 [chloroplast] + 0.00239724 prot_P56790 [chloroplast] + 0.00163125 prot_P60129 [chloroplast] + 0.00139477 prot_P61839 [chloroplast] + 0.00161446 prot_P62095 [chloroplast] + 0.00152104 prot_P62100 [chloroplast] + 0.00138054 prot_P62109 [chloroplast] + 0.00172321 prot_P62113 [chloroplast] → O2, oxygen [chloroplast] + 4 H+, proton [thylakoidLumen] + 2 Plastoquinol-9 [chloroplast] | several | 1.10.3.9 | ATTul_0_CG10090 and ATTul_0_CG10180 and ATTul_0_CG10500 and ATTul_0_CG10670 and ATTul_0_CG10850 and ATTul_0_1G42870 and ATTul_0_1G60580 and ATTul_0_1G71310 and ATTul_0_2G14110 and ATTul_0_2G29660 and ATTul_0_2G29840 and ATTul_0_3G30210 and ATTul_0_4G15100 and ATTul_0_5G64820 and AtCg00070 and AtCg00080 and AtCg00220 and AtCg00300 and AtCg00550 and AtCg00560 and AtCg00570 and AtCg00580 and AtCg00690 and AtCg00700 | -
photosystem II | 2 H2O, water [chloroplast] + 4 H+, proton [chloroplast] + 4 Photon [chloroplast] + 2 Plastoquinone-9 [chloroplast] + 0.00585607 prot_G00237 [chloroplast] + 0.0043989 prot_G00266 [chloroplast] + 0.00847227 prot_G00352 [chloroplast] + 0.00840804 prot_G00479 [chloroplast] + 0.00411388 prot_G00580 [chloroplast] + 0.00354605 prot_G00643 [chloroplast] + 0.00334461 prot_G00708 [chloroplast] + 0.00747528 prot_G00957 [chloroplast] + 0.0106338 prot_G01275 [chloroplast] + 0.0118793 prot_G01579 [chloroplast] + 0.0033811 prot_G01591 [chloroplast] + 0.011988 prot_G01631 [chloroplast] + 0.0115804 prot_G01647 [chloroplast] + 0.0170967 prot_G01648 [chloroplast] + 0.00342562 prot_P56779 [chloroplast] + 0.00150243 prot_P56781 [chloroplast] + 0.0025454 prot_P56782 [chloroplast] + 0.00239724 prot_P56790 [chloroplast] + 0.00163125 prot_P60129 [chloroplast] + 0.00139477 prot_P61839 [chloroplast] + 0.00161446 prot_P62095 [chloroplast] + 0.00152104 prot_P62100 [chloroplast] + 0.00138054 prot_P62109 [chloroplast] + 0.00172321 prot_P62113 [chloroplast] → O2, oxygen [chloroplast] + 4 H+, proton [thylakoidLumen] + 2 Plastoquinol-9 [chloroplast] | several | 1.10.3.9 | ATTul_0_CG10090 and ATTul_0_CG10100 and ATTul_0_CG10590 and ATTul_0_CG10600 and ATTul_0_CG10850 and ATTul_0_1G42870 and ATTul_0_1G60580 and ATTul_0_1G71310 and ATTul_0_2G14110 and ATTul_0_2G29660 and ATTul_0_2G29840 and ATTul_0_3G30210 and ATTul_0_4G15100 and ATTul_0_5G64820 and AtCg00070 and AtCg00080 and AtCg00220 and AtCg00300 and AtCg00550 and AtCg00560 and AtCg00570 and AtCg00580 and AtCg00690 and AtCg00700 | -
photosystem II | 2 H2O, water [chloroplast] + 4 H+, proton [chloroplast] + 4 Photon [chloroplast] + 2 Plastoquinone-9 [chloroplast] + 0.00585607 prot_G00237 [chloroplast] + 0.0043989 prot_G00266 [chloroplast] + 0.00847227 prot_G00352 [chloroplast] + 0.00840804 prot_G00479 [chloroplast] + 0.00411388 prot_G00580 [chloroplast] + 0.00354605 prot_G00643 [chloroplast] + 0.00334461 prot_G00708 [chloroplast] + 0.00747528 prot_G00957 [chloroplast] + 0.0106338 prot_G01275 [chloroplast] + 0.0254697 prot_G01577 [chloroplast] + 0.0118793 prot_G01579 [chloroplast] + 0.0033811 prot_G01591 [chloroplast] + 0.011988 prot_G01631 [chloroplast] + 0.00878283 prot_G01652 [chloroplast] + 0.00342562 prot_P56779 [chloroplast] + 0.00150243 prot_P56781 [chloroplast] + 0.0025454 prot_P56782 [chloroplast] + 0.00239724 prot_P56790 [chloroplast] + 0.00163125 prot_P60129 [chloroplast] + 0.00139477 prot_P61839 [chloroplast] + 0.00161446 prot_P62095 [chloroplast] + 0.00152104 prot_P62100 [chloroplast] + 0.00138054 prot_P62109 [chloroplast] + 0.00172321 prot_P62113 [chloroplast] → O2, oxygen [chloroplast] + 4 H+, proton [thylakoidLumen] + 2 Plastoquinol-9 [chloroplast] | several | 1.10.3.9 | ATTul_0_CG10090 and ATTul_0_CG10180 and ATTul_0_CG10500 and ATTul_0_CG10600 and ATTul_0_CG10850 and ATTul_0_1G42870 and ATTul_0_1G60580 and ATTul_0_1G71310 and ATTul_0_2G14110 and ATTul_0_2G29660 and ATTul_0_2G29840 and ATTul_0_3G30210 and ATTul_0_4G15100 and ATTul_0_5G64820 and AtCg00070 and AtCg00080 and AtCg00220 and AtCg00300 and AtCg00550 and AtCg00560 and AtCg00570 and AtCg00580 and AtCg00690 and AtCg00700 | -
photosystem II | 2 H2O, water [chloroplast] + 4 H+, proton [chloroplast] + 4 Photon [chloroplast] + 2 Plastoquinone-9 [chloroplast] + 0.00585607 prot_G00237 [chloroplast] + 0.0043989 prot_G00266 [chloroplast] + 0.00847227 prot_G00352 [chloroplast] + 0.00840804 prot_G00479 [chloroplast] + 0.00411388 prot_G00580 [chloroplast] + 0.00354605 prot_G00643 [chloroplast] + 0.00334461 prot_G00708 [chloroplast] + 0.00721216 prot_G01189 [chloroplast] + 0.0106338 prot_G01275 [chloroplast] + 0.0118793 prot_G01579 [chloroplast] + 0.011988 prot_G01631 [chloroplast] + 0.0254697 prot_G01636 [chloroplast] + 0.0033811 prot_G01646 [chloroplast] + 0.0170967 prot_G01648 [chloroplast] + 0.00342562 prot_P56779 [chloroplast] + 0.00150243 prot_P56781 [chloroplast] + 0.0025454 prot_P56782 [chloroplast] + 0.00239724 prot_P56790 [chloroplast] + 0.00163125 prot_P60129 [chloroplast] + 0.00139477 prot_P61839 [chloroplast] + 0.00161446 prot_P62095 [chloroplast] + 0.00152104 prot_P62100 [chloroplast] + 0.00138054 prot_P62109 [chloroplast] + 0.00172321 prot_P62113 [chloroplast] → O2, oxygen [chloroplast] + 4 H+, proton [thylakoidLumen] + 2 Plastoquinol-9 [chloroplast] | several | 1.10.3.9 | ATTul_0_CG10090 and ATTul_0_CG10260 and ATTul_0_CG10590 and ATTul_0_CG10670 and ATTul_0_CG10850 and ATTul_0_1G42870 and ATTul_0_1G60580 and ATTul_0_1G71310 and ATTul_0_2G14110 and ATTul_0_2G29660 and ATTul_0_2G29840 and ATTul_0_3G30210 and ATTul_0_4G28750 and ATTul_0_5G64820 and AtCg00070 and AtCg00080 and AtCg00220 and AtCg00300 and AtCg00550 and AtCg00560 and AtCg00570 and AtCg00580 and AtCg00690 and AtCg00700 | -
photosystem II | 2 H2O, water [chloroplast] + 4 H+, proton [chloroplast] + 4 Photon [chloroplast] + 2 Plastoquinone-9 [chloroplast] + 0.00585607 prot_G00237 [chloroplast] + 0.0043989 prot_G00266 [chloroplast] + 0.00847227 prot_G00352 [chloroplast] + 0.00840804 prot_G00479 [chloroplast] + 0.00411388 prot_G00580 [chloroplast] + 0.00354605 prot_G00643 [chloroplast] + 0.00334461 prot_G00708 [chloroplast] + 0.00747528 prot_G00957 [chloroplast] + 0.0106338 prot_G01275 [chloroplast] + 0.0118793 prot_G01579 [chloroplast] + 0.011988 prot_G01631 [chloroplast] + 0.0033811 prot_G01646 [chloroplast] + 0.0115804 prot_G01647 [chloroplast] + 0.00878283 prot_G01652 [chloroplast] + 0.00342562 prot_P56779 [chloroplast] + 0.00150243 prot_P56781 [chloroplast] + 0.0025454 prot_P56782 [chloroplast] + 0.00239724 prot_P56790 [chloroplast] + 0.00163125 prot_P60129 [chloroplast] + 0.00139477 prot_P61839 [chloroplast] + 0.00161446 prot_P62095 [chloroplast] + 0.00152104 prot_P62100 [chloroplast] + 0.00138054 prot_P62109 [chloroplast] + 0.00172321 prot_P62113 [chloroplast] → O2, oxygen [chloroplast] + 4 H+, proton [thylakoidLumen] + 2 Plastoquinol-9 [chloroplast] | several | 1.10.3.9 | ATTul_0_CG10090 and ATTul_0_CG10100 and ATTul_0_CG10500 and ATTul_0_CG10670 and ATTul_0_CG10850 and ATTul_0_1G42870 and ATTul_0_1G60580 and ATTul_0_1G71310 and ATTul_0_2G14110 and ATTul_0_2G29660 and ATTul_0_2G29840 and ATTul_0_3G30210 and ATTul_0_4G15100 and ATTul_0_5G64820 and AtCg00070 and AtCg00080 and AtCg00220 and AtCg00300 and AtCg00550 and AtCg00560 and AtCg00570 and AtCg00580 and AtCg00690 and AtCg00700 | -
photosystem II | 2 H2O, water [chloroplast] + 4 H+, proton [chloroplast] + 4 Photon [chloroplast] + 2 Plastoquinone-9 [chloroplast] + 0.00585607 prot_G00237 [chloroplast] + 0.0043989 prot_G00266 [chloroplast] + 0.00847227 prot_G00352 [chloroplast] + 0.00840804 prot_G00479 [chloroplast] + 0.00411388 prot_G00580 [chloroplast] + 0.00354605 prot_G00643 [chloroplast] + 0.00334461 prot_G00708 [chloroplast] + 0.00747528 prot_G00957 [chloroplast] + 0.0106338 prot_G01275 [chloroplast] + 0.0118793 prot_G01579 [chloroplast] + 0.0033811 prot_G01591 [chloroplast] + 0.011988 prot_G01631 [chloroplast] + 0.0115804 prot_G01647 [chloroplast] + 0.00878283 prot_G01652 [chloroplast] + 0.00342562 prot_P56779 [chloroplast] + 0.00150243 prot_P56781 [chloroplast] + 0.0025454 prot_P56782 [chloroplast] + 0.00239724 prot_P56790 [chloroplast] + 0.00163125 prot_P60129 [chloroplast] + 0.00139477 prot_P61839 [chloroplast] + 0.00161446 prot_P62095 [chloroplast] + 0.00152104 prot_P62100 [chloroplast] + 0.00138054 prot_P62109 [chloroplast] + 0.00172321 prot_P62113 [chloroplast] → O2, oxygen [chloroplast] + 4 H+, proton [thylakoidLumen] + 2 Plastoquinol-9 [chloroplast] | several | 1.10.3.9 | ATTul_0_CG10090 and ATTul_0_CG10100 and ATTul_0_CG10500 and ATTul_0_CG10600 and ATTul_0_CG10850 and ATTul_0_1G42870 and ATTul_0_1G60580 and ATTul_0_1G71310 and ATTul_0_2G14110 and ATTul_0_2G29660 and ATTul_0_2G29840 and ATTul_0_3G30210 and ATTul_0_4G15100 and ATTul_0_5G64820 and AtCg00070 and AtCg00080 and AtCg00220 and AtCg00300 and AtCg00550 and AtCg00560 and AtCg00570 and AtCg00580 and AtCg00690 and AtCg00700 | -
photosystem II | 2 H2O, water [chloroplast] + 4 H+, proton [chloroplast] + 4 Photon [chloroplast] + 2 Plastoquinone-9 [chloroplast] + 0.00585607 prot_G00237 [chloroplast] + 0.0043989 prot_G00266 [chloroplast] + 0.00847227 prot_G00352 [chloroplast] + 0.00840804 prot_G00479 [chloroplast] + 0.00411388 prot_G00580 [chloroplast] + 0.00354605 prot_G00643 [chloroplast] + 0.00334461 prot_G00708 [chloroplast] + 0.00747528 prot_G00957 [chloroplast] + 0.0106338 prot_G01275 [chloroplast] + 0.0254697 prot_G01604 [chloroplast] + 0.011988 prot_G01631 [chloroplast] + 0.0033811 prot_G01646 [chloroplast] + 0.0118793 prot_G01658 [chloroplast] + 0.0170967 prot_G01665 [chloroplast] + 0.00342562 prot_P56779 [chloroplast] + 0.00150243 prot_P56781 [chloroplast] + 0.0025454 prot_P56782 [chloroplast] + 0.00239724 prot_P56790 [chloroplast] + 0.00163125 prot_P60129 [chloroplast] + 0.00139477 prot_P61839 [chloroplast] + 0.00161446 prot_P62095 [chloroplast] + 0.00152104 prot_P62100 [chloroplast] + 0.00138054 prot_P62109 [chloroplast] + 0.00172321 prot_P62113 [chloroplast] → O2, oxygen [chloroplast] + 4 H+, proton [thylakoidLumen] + 2 Plastoquinol-9 [chloroplast] | several | 1.10.3.9 | ATTul_0_CG10040 and ATTul_0_CG10090 and ATTul_0_CG10360 and ATTul_0_CG10660 and ATTul_0_CG10670 and ATTul_0_1G42870 and ATTul_0_1G60580 and ATTul_0_1G71310 and ATTul_0_2G14110 and ATTul_0_2G29660 and ATTul_0_2G29840 and ATTul_0_3G30210 and ATTul_0_4G15100 and ATTul_0_5G64820 and AtCg00070 and AtCg00080 and AtCg00220 and AtCg00300 and AtCg00550 and AtCg00560 and AtCg00570 and AtCg00580 and AtCg00690 and AtCg00700 | -
photosystem II | 2 H2O, water [chloroplast] + 4 H+, proton [chloroplast] + 4 Photon [chloroplast] + 2 Plastoquinone-9 [chloroplast] + 0.00585607 prot_G00237 [chloroplast] + 0.0043989 prot_G00266 [chloroplast] + 0.00847227 prot_G00352 [chloroplast] + 0.00840804 prot_G00479 [chloroplast] + 0.00411388 prot_G00580 [chloroplast] + 0.00354605 prot_G00643 [chloroplast] + 0.00334461 prot_G00708 [chloroplast] + 0.00747528 prot_G00957 [chloroplast] + 0.0106338 prot_G01275 [chloroplast] + 0.0033811 prot_G01591 [chloroplast] + 0.0254697 prot_G01604 [chloroplast] + 0.011988 prot_G01631 [chloroplast] + 0.0118793 prot_G01658 [chloroplast] + 0.0170967 prot_G01665 [chloroplast] + 0.00342562 prot_P56779 [chloroplast] + 0.00150243 prot_P56781 [chloroplast] + 0.0025454 prot_P56782 [chloroplast] + 0.00239724 prot_P56790 [chloroplast] + 0.00163125 prot_P60129 [chloroplast] + 0.00139477 prot_P61839 [chloroplast] + 0.00161446 prot_P62095 [chloroplast] + 0.00152104 prot_P62100 [chloroplast] + 0.00138054 prot_P62109 [chloroplast] + 0.00172321 prot_P62113 [chloroplast] → O2, oxygen [chloroplast] + 4 H+, proton [thylakoidLumen] + 2 Plastoquinol-9 [chloroplast] | several | 1.10.3.9 | ATTul_0_CG10040 and ATTul_0_CG10090 and ATTul_0_CG10360 and ATTul_0_CG10600 and ATTul_0_CG10660 and ATTul_0_1G42870 and ATTul_0_1G60580 and ATTul_0_1G71310 and ATTul_0_2G14110 and ATTul_0_2G29660 and ATTul_0_2G29840 and ATTul_0_3G30210 and ATTul_0_4G15100 and ATTul_0_5G64820 and AtCg00070 and AtCg00080 and AtCg00220 and AtCg00300 and AtCg00550 and AtCg00560 and AtCg00570 and AtCg00580 and AtCg00690 and AtCg00700 | -
photosystem II | 2 H2O, water [chloroplast] + 4 H+, proton [chloroplast] + 4 Photon [chloroplast] + 2 Plastoquinone-9 [chloroplast] + 0.00585607 prot_G00237 [chloroplast] + 0.0043989 prot_G00266 [chloroplast] + 0.00847227 prot_G00352 [chloroplast] + 0.00840804 prot_G00479 [chloroplast] + 0.00411388 prot_G00580 [chloroplast] + 0.00354605 prot_G00643 [chloroplast] + 0.00334461 prot_G00708 [chloroplast] + 0.00747528 prot_G00957 [chloroplast] + 0.0106338 prot_G01275 [chloroplast] + 0.0254697 prot_G01604 [chloroplast] + 0.011988 prot_G01631 [chloroplast] + 0.0033811 prot_G01646 [chloroplast] + 0.0170967 prot_G01648 [chloroplast] + 0.0118793 prot_G01658 [chloroplast] + 0.00342562 prot_P56779 [chloroplast] + 0.00150243 prot_P56781 [chloroplast] + 0.0025454 prot_P56782 [chloroplast] + 0.00239724 prot_P56790 [chloroplast] + 0.00163125 prot_P60129 [chloroplast] + 0.00139477 prot_P61839 [chloroplast] + 0.00161446 prot_P62095 [chloroplast] + 0.00152104 prot_P62100 [chloroplast] + 0.00138054 prot_P62109 [chloroplast] + 0.00172321 prot_P62113 [chloroplast] → O2, oxygen [chloroplast] + 4 H+, proton [thylakoidLumen] + 2 Plastoquinol-9 [chloroplast] | several | 1.10.3.9 | ATTul_0_CG10040 and ATTul_0_CG10090 and ATTul_0_CG10360 and ATTul_0_CG10590 and ATTul_0_CG10670 and ATTul_0_1G42870 and ATTul_0_1G60580 and ATTul_0_1G71310 and ATTul_0_2G14110 and ATTul_0_2G29660 and ATTul_0_2G29840 and ATTul_0_3G30210 and ATTul_0_4G15100 and ATTul_0_5G64820 and AtCg00070 and AtCg00080 and AtCg00220 and AtCg00300 and AtCg00550 and AtCg00560 and AtCg00570 and AtCg00580 and AtCg00690 and AtCg00700 | -
photosystem II | 2 H2O, water [chloroplast] + 4 H+, proton [chloroplast] + 4 Photon [chloroplast] + 2 Plastoquinone-9 [chloroplast] + 0.00585607 prot_G00237 [chloroplast] + 0.0043989 prot_G00266 [chloroplast] + 0.00847227 prot_G00352 [chloroplast] + 0.00840804 prot_G00479 [chloroplast] + 0.00411388 prot_G00580 [chloroplast] + 0.00354605 prot_G00643 [chloroplast] + 0.00334461 prot_G00708 [chloroplast] + 0.00747528 prot_G00957 [chloroplast] + 0.0106338 prot_G01275 [chloroplast] + 0.011988 prot_G01631 [chloroplast] + 0.0254697 prot_G01636 [chloroplast] + 0.0033811 prot_G01646 [chloroplast] + 0.0118793 prot_G01658 [chloroplast] + 0.0170967 prot_G01665 [chloroplast] + 0.00342562 prot_P56779 [chloroplast] + 0.00150243 prot_P56781 [chloroplast] + 0.0025454 prot_P56782 [chloroplast] + 0.00239724 prot_P56790 [chloroplast] + 0.00163125 prot_P60129 [chloroplast] + 0.00139477 prot_P61839 [chloroplast] + 0.00161446 prot_P62095 [chloroplast] + 0.00152104 prot_P62100 [chloroplast] + 0.00138054 prot_P62109 [chloroplast] + 0.00172321 prot_P62113 [chloroplast] → O2, oxygen [chloroplast] + 4 H+, proton [thylakoidLumen] + 2 Plastoquinol-9 [chloroplast] | several | 1.10.3.9 | ATTul_0_CG10040 and ATTul_0_CG10090 and ATTul_0_CG10260 and ATTul_0_CG10660 and ATTul_0_CG10670 and ATTul_0_1G42870 and ATTul_0_1G60580 and ATTul_0_1G71310 and ATTul_0_2G14110 and ATTul_0_2G29660 and ATTul_0_2G29840 and ATTul_0_3G30210 and ATTul_0_4G15100 and ATTul_0_5G64820 and AtCg00070 and AtCg00080 and AtCg00220 and AtCg00300 and AtCg00550 and AtCg00560 and AtCg00570 and AtCg00580 and AtCg00690 and AtCg00700 | -
photosystem II | 2 H2O, water [chloroplast] + 4 H+, proton [chloroplast] + 4 Photon [chloroplast] + 2 Plastoquinone-9 [chloroplast] + 0.00585607 prot_G00237 [chloroplast] + 0.0043989 prot_G00266 [chloroplast] + 0.00847227 prot_G00352 [chloroplast] + 0.00840804 prot_G00479 [chloroplast] + 0.00411388 prot_G00580 [chloroplast] + 0.00354605 prot_G00643 [chloroplast] + 0.00334461 prot_G00708 [chloroplast] + 0.00747528 prot_G00957 [chloroplast] + 0.0106338 prot_G01275 [chloroplast] + 0.0033811 prot_G01591 [chloroplast] + 0.0254697 prot_G01604 [chloroplast] + 0.011988 prot_G01631 [chloroplast] + 0.0170967 prot_G01648 [chloroplast] + 0.0118793 prot_G01658 [chloroplast] + 0.00342562 prot_P56779 [chloroplast] + 0.00150243 prot_P56781 [chloroplast] + 0.0025454 prot_P56782 [chloroplast] + 0.00239724 prot_P56790 [chloroplast] + 0.00163125 prot_P60129 [chloroplast] + 0.00139477 prot_P61839 [chloroplast] + 0.00161446 prot_P62095 [chloroplast] + 0.00152104 prot_P62100 [chloroplast] + 0.00138054 prot_P62109 [chloroplast] + 0.00172321 prot_P62113 [chloroplast] → O2, oxygen [chloroplast] + 4 H+, proton [thylakoidLumen] + 2 Plastoquinol-9 [chloroplast] | several | 1.10.3.9 | ATTul_0_CG10040 and ATTul_0_CG10090 and ATTul_0_CG10360 and ATTul_0_CG10590 and ATTul_0_CG10600 and ATTul_0_1G42870 and ATTul_0_1G60580 and ATTul_0_1G71310 and ATTul_0_2G14110 and ATTul_0_2G29660 and ATTul_0_2G29840 and ATTul_0_3G30210 and ATTul_0_4G15100 and ATTul_0_5G64820 and AtCg00070 and AtCg00080 and AtCg00220 and AtCg00300 and AtCg00550 and AtCg00560 and AtCg00570 and AtCg00580 and AtCg00690 and AtCg00700 | -
photosystem II | 2 H2O, water [chloroplast] + 4 H+, proton [chloroplast] + 4 Photon [chloroplast] + 2 Plastoquinone-9 [chloroplast] + 0.00585607 prot_G00237 [chloroplast] + 0.0043989 prot_G00266 [chloroplast] + 0.00847227 prot_G00352 [chloroplast] + 0.00840804 prot_G00479 [chloroplast] + 0.00411388 prot_G00580 [chloroplast] + 0.00354605 prot_G00643 [chloroplast] + 0.00334461 prot_G00708 [chloroplast] + 0.00747528 prot_G00957 [chloroplast] + 0.0106338 prot_G01275 [chloroplast] + 0.0254697 prot_G01604 [chloroplast] + 0.011988 prot_G01631 [chloroplast] + 0.0033811 prot_G01646 [chloroplast] + 0.00878283 prot_G01652 [chloroplast] + 0.0118793 prot_G01658 [chloroplast] + 0.00342562 prot_P56779 [chloroplast] + 0.00150243 prot_P56781 [chloroplast] + 0.0025454 prot_P56782 [chloroplast] + 0.00239724 prot_P56790 [chloroplast] + 0.00163125 prot_P60129 [chloroplast] + 0.00139477 prot_P61839 [chloroplast] + 0.00161446 prot_P62095 [chloroplast] + 0.00152104 prot_P62100 [chloroplast] + 0.00138054 prot_P62109 [chloroplast] + 0.00172321 prot_P62113 [chloroplast] → O2, oxygen [chloroplast] + 4 H+, proton [thylakoidLumen] + 2 Plastoquinol-9 [chloroplast] | several | 1.10.3.9 | ATTul_0_CG10040 and ATTul_0_CG10090 and ATTul_0_CG10360 and ATTul_0_CG10500 and ATTul_0_CG10670 and ATTul_0_1G42870 and ATTul_0_1G60580 and ATTul_0_1G71310 and ATTul_0_2G14110 and ATTul_0_2G29660 and ATTul_0_2G29840 and ATTul_0_3G30210 and ATTul_0_4G15100 and ATTul_0_5G64820 and AtCg00070 and AtCg00080 and AtCg00220 and AtCg00300 and AtCg00550 and AtCg00560 and AtCg00570 and AtCg00580 and AtCg00690 and AtCg00700 | -
photosystem II | 2 H2O, water [chloroplast] + 4 H+, proton [chloroplast] + 4 Photon [chloroplast] + 2 Plastoquinone-9 [chloroplast] + 0.00585607 prot_G00237 [chloroplast] + 0.0043989 prot_G00266 [chloroplast] + 0.00847227 prot_G00352 [chloroplast] + 0.00840804 prot_G00479 [chloroplast] + 0.00411388 prot_G00580 [chloroplast] + 0.00354605 prot_G00643 [chloroplast] + 0.00334461 prot_G00708 [chloroplast] + 0.00747528 prot_G00957 [chloroplast] + 0.0106338 prot_G01275 [chloroplast] + 0.0033811 prot_G01591 [chloroplast] + 0.011988 prot_G01631 [chloroplast] + 0.0254697 prot_G01636 [chloroplast] + 0.0118793 prot_G01658 [chloroplast] + 0.0170967 prot_G01665 [chloroplast] + 0.00342562 prot_P56779 [chloroplast] + 0.00150243 prot_P56781 [chloroplast] + 0.0025454 prot_P56782 [chloroplast] + 0.00239724 prot_P56790 [chloroplast] + 0.00163125 prot_P60129 [chloroplast] + 0.00139477 prot_P61839 [chloroplast] + 0.00161446 prot_P62095 [chloroplast] + 0.00152104 prot_P62100 [chloroplast] + 0.00138054 prot_P62109 [chloroplast] + 0.00172321 prot_P62113 [chloroplast] → O2, oxygen [chloroplast] + 4 H+, proton [thylakoidLumen] + 2 Plastoquinol-9 [chloroplast] | several | 1.10.3.9 | ATTul_0_CG10040 and ATTul_0_CG10090 and ATTul_0_CG10260 and ATTul_0_CG10600 and ATTul_0_CG10660 and ATTul_0_1G42870 and ATTul_0_1G60580 and ATTul_0_1G71310 and ATTul_0_2G14110 and ATTul_0_2G29660 and ATTul_0_2G29840 and ATTul_0_3G30210 and ATTul_0_4G15100 and ATTul_0_5G64820 and AtCg00070 and AtCg00080 and AtCg00220 and AtCg00300 and AtCg00550 and AtCg00560 and AtCg00570 and AtCg00580 and AtCg00690 and AtCg00700 | -
photosystem II | 2 H2O, water [chloroplast] + 4 H+, proton [chloroplast] + 4 Photon [chloroplast] + 2 Plastoquinone-9 [chloroplast] + 0.00585607 prot_G00237 [chloroplast] + 0.0043989 prot_G00266 [chloroplast] + 0.00847227 prot_G00352 [chloroplast] + 0.00840804 prot_G00479 [chloroplast] + 0.00411388 prot_G00580 [chloroplast] + 0.00354605 prot_G00643 [chloroplast] + 0.00334461 prot_G00708 [chloroplast] + 0.00747528 prot_G00957 [chloroplast] + 0.0106338 prot_G01275 [chloroplast] + 0.011988 prot_G01631 [chloroplast] + 0.0254697 prot_G01636 [chloroplast] + 0.0033811 prot_G01646 [chloroplast] + 0.0170967 prot_G01648 [chloroplast] + 0.0118793 prot_G01658 [chloroplast] + 0.00342562 prot_P56779 [chloroplast] + 0.00150243 prot_P56781 [chloroplast] + 0.0025454 prot_P56782 [chloroplast] + 0.00239724 prot_P56790 [chloroplast] + 0.00163125 prot_P60129 [chloroplast] + 0.00139477 prot_P61839 [chloroplast] + 0.00161446 prot_P62095 [chloroplast] + 0.00152104 prot_P62100 [chloroplast] + 0.00138054 prot_P62109 [chloroplast] + 0.00172321 prot_P62113 [chloroplast] → O2, oxygen [chloroplast] + 4 H+, proton [thylakoidLumen] + 2 Plastoquinol-9 [chloroplast] | several | 1.10.3.9 | ATTul_0_CG10040 and ATTul_0_CG10090 and ATTul_0_CG10260 and ATTul_0_CG10590 and ATTul_0_CG10670 and ATTul_0_1G42870 and ATTul_0_1G60580 and ATTul_0_1G71310 and ATTul_0_2G14110 and ATTul_0_2G29660 and ATTul_0_2G29840 and ATTul_0_3G30210 and ATTul_0_4G15100 and ATTul_0_5G64820 and AtCg00070 and AtCg00080 and AtCg00220 and AtCg00300 and AtCg00550 and AtCg00560 and AtCg00570 and AtCg00580 and AtCg00690 and AtCg00700 | -
photosystem II | 2 H2O, water [chloroplast] + 4 H+, proton [chloroplast] + 4 Photon [chloroplast] + 2 Plastoquinone-9 [chloroplast] + 0.00585607 prot_G00237 [chloroplast] + 0.0043989 prot_G00266 [chloroplast] + 0.00847227 prot_G00352 [chloroplast] + 0.00840804 prot_G00479 [chloroplast] + 0.00411388 prot_G00580 [chloroplast] + 0.00354605 prot_G00643 [chloroplast] + 0.00334461 prot_G00708 [chloroplast] + 0.00721216 prot_G01189 [chloroplast] + 0.0106338 prot_G01275 [chloroplast] + 0.0254697 prot_G01577 [chloroplast] + 0.0118793 prot_G01579 [chloroplast] + 0.011988 prot_G01631 [chloroplast] + 0.0033811 prot_G01646 [chloroplast] + 0.0170967 prot_G01665 [chloroplast] + 0.00342562 prot_P56779 [chloroplast] + 0.00150243 prot_P56781 [chloroplast] + 0.0025454 prot_P56782 [chloroplast] + 0.00239724 prot_P56790 [chloroplast] + 0.00163125 prot_P60129 [chloroplast] + 0.00139477 prot_P61839 [chloroplast] + 0.00161446 prot_P62095 [chloroplast] + 0.00152104 prot_P62100 [chloroplast] + 0.00138054 prot_P62109 [chloroplast] + 0.00172321 prot_P62113 [chloroplast] → O2, oxygen [chloroplast] + 4 H+, proton [thylakoidLumen] + 2 Plastoquinol-9 [chloroplast] | several | 1.10.3.9 | ATTul_0_CG10090 and ATTul_0_CG10180 and ATTul_0_CG10660 and ATTul_0_CG10670 and ATTul_0_CG10850 and ATTul_0_1G42870 and ATTul_0_1G60580 and ATTul_0_1G71310 and ATTul_0_2G14110 and ATTul_0_2G29660 and ATTul_0_2G29840 and ATTul_0_3G30210 and ATTul_0_4G28750 and ATTul_0_5G64820 and AtCg00070 and AtCg00080 and AtCg00220 and AtCg00300 and AtCg00550 and AtCg00560 and AtCg00570 and AtCg00580 and AtCg00690 and AtCg00700 | -
photosystem II | 2 H2O, water [chloroplast] + 4 H+, proton [chloroplast] + 4 Photon [chloroplast] + 2 Plastoquinone-9 [chloroplast] + 0.00585607 prot_G00237 [chloroplast] + 0.0043989 prot_G00266 [chloroplast] + 0.00847227 prot_G00352 [chloroplast] + 0.00840804 prot_G00479 [chloroplast] + 0.00411388 prot_G00580 [chloroplast] + 0.00354605 prot_G00643 [chloroplast] + 0.00334461 prot_G00708 [chloroplast] + 0.00747528 prot_G00957 [chloroplast] + 0.0106338 prot_G01275 [chloroplast] + 0.0254697 prot_G01577 [chloroplast] + 0.011988 prot_G01631 [chloroplast] + 0.0033811 prot_G01646 [chloroplast] + 0.0118793 prot_G01658 [chloroplast] + 0.0170967 prot_G01665 [chloroplast] + 0.00342562 prot_P56779 [chloroplast] + 0.00150243 prot_P56781 [chloroplast] + 0.0025454 prot_P56782 [chloroplast] + 0.00239724 prot_P56790 [chloroplast] + 0.00163125 prot_P60129 [chloroplast] + 0.00139477 prot_P61839 [chloroplast] + 0.00161446 prot_P62095 [chloroplast] + 0.00152104 prot_P62100 [chloroplast] + 0.00138054 prot_P62109 [chloroplast] + 0.00172321 prot_P62113 [chloroplast] → O2, oxygen [chloroplast] + 4 H+, proton [thylakoidLumen] + 2 Plastoquinol-9 [chloroplast] | several | 1.10.3.9 | ATTul_0_CG10040 and ATTul_0_CG10090 and ATTul_0_CG10180 and ATTul_0_CG10660 and ATTul_0_CG10670 and ATTul_0_1G42870 and ATTul_0_1G60580 and ATTul_0_1G71310 and ATTul_0_2G14110 and ATTul_0_2G29660 and ATTul_0_2G29840 and ATTul_0_3G30210 and ATTul_0_4G15100 and ATTul_0_5G64820 and AtCg00070 and AtCg00080 and AtCg00220 and AtCg00300 and AtCg00550 and AtCg00560 and AtCg00570 and AtCg00580 and AtCg00690 and AtCg00700 | -
photosystem II | 2 H2O, water [chloroplast] + 4 H+, proton [chloroplast] + 4 Photon [chloroplast] + 2 Plastoquinone-9 [chloroplast] + 0.00585607 prot_G00237 [chloroplast] + 0.0043989 prot_G00266 [chloroplast] + 0.00847227 prot_G00352 [chloroplast] + 0.00840804 prot_G00479 [chloroplast] + 0.00411388 prot_G00580 [chloroplast] + 0.00354605 prot_G00643 [chloroplast] + 0.00334461 prot_G00708 [chloroplast] + 0.00747528 prot_G00957 [chloroplast] + 0.0106338 prot_G01275 [chloroplast] + 0.0033811 prot_G01591 [chloroplast] + 0.0254697 prot_G01604 [chloroplast] + 0.011988 prot_G01631 [chloroplast] + 0.00878283 prot_G01652 [chloroplast] + 0.0118793 prot_G01658 [chloroplast] + 0.00342562 prot_P56779 [chloroplast] + 0.00150243 prot_P56781 [chloroplast] + 0.0025454 prot_P56782 [chloroplast] + 0.00239724 prot_P56790 [chloroplast] + 0.00163125 prot_P60129 [chloroplast] + 0.00139477 prot_P61839 [chloroplast] + 0.00161446 prot_P62095 [chloroplast] + 0.00152104 prot_P62100 [chloroplast] + 0.00138054 prot_P62109 [chloroplast] + 0.00172321 prot_P62113 [chloroplast] → O2, oxygen [chloroplast] + 4 H+, proton [thylakoidLumen] + 2 Plastoquinol-9 [chloroplast] | several | 1.10.3.9 | ATTul_0_CG10040 and ATTul_0_CG10090 and ATTul_0_CG10360 and ATTul_0_CG10500 and ATTul_0_CG10600 and ATTul_0_1G42870 and ATTul_0_1G60580 and ATTul_0_1G71310 and ATTul_0_2G14110 and ATTul_0_2G29660 and ATTul_0_2G29840 and ATTul_0_3G30210 and ATTul_0_4G15100 and ATTul_0_5G64820 and AtCg00070 and AtCg00080 and AtCg00220 and AtCg00300 and AtCg00550 and AtCg00560 and AtCg00570 and AtCg00580 and AtCg00690 and AtCg00700 | -
photosystem II | 2 H2O, water [chloroplast] + 4 H+, proton [chloroplast] + 4 Photon [chloroplast] + 2 Plastoquinone-9 [chloroplast] + 0.00585607 prot_G00237 [chloroplast] + 0.0043989 prot_G00266 [chloroplast] + 0.00847227 prot_G00352 [chloroplast] + 0.00840804 prot_G00479 [chloroplast] + 0.00411388 prot_G00580 [chloroplast] + 0.00354605 prot_G00643 [chloroplast] + 0.00334461 prot_G00708 [chloroplast] + 0.00747528 prot_G00957 [chloroplast] + 0.0106338 prot_G01275 [chloroplast] + 0.0033811 prot_G01591 [chloroplast] + 0.011988 prot_G01631 [chloroplast] + 0.0254697 prot_G01636 [chloroplast] + 0.0170967 prot_G01648 [chloroplast] + 0.0118793 prot_G01658 [chloroplast] + 0.00342562 prot_P56779 [chloroplast] + 0.00150243 prot_P56781 [chloroplast] + 0.0025454 prot_P56782 [chloroplast] + 0.00239724 prot_P56790 [chloroplast] + 0.00163125 prot_P60129 [chloroplast] + 0.00139477 prot_P61839 [chloroplast] + 0.00161446 prot_P62095 [chloroplast] + 0.00152104 prot_P62100 [chloroplast] + 0.00138054 prot_P62109 [chloroplast] + 0.00172321 prot_P62113 [chloroplast] → O2, oxygen [chloroplast] + 4 H+, proton [thylakoidLumen] + 2 Plastoquinol-9 [chloroplast] | several | 1.10.3.9 | ATTul_0_CG10040 and ATTul_0_CG10090 and ATTul_0_CG10260 and ATTul_0_CG10590 and ATTul_0_CG10600 and ATTul_0_1G42870 and ATTul_0_1G60580 and ATTul_0_1G71310 and ATTul_0_2G14110 and ATTul_0_2G29660 and ATTul_0_2G29840 and ATTul_0_3G30210 and ATTul_0_4G15100 and ATTul_0_5G64820 and AtCg00070 and AtCg00080 and AtCg00220 and AtCg00300 and AtCg00550 and AtCg00560 and AtCg00570 and AtCg00580 and AtCg00690 and AtCg00700 | -

Subsystem: Lightreactions